phaeogem Thalassiosira pseudonana: cholesterol biosynthesis I
Organism: Thalassiosira pseudonana
3 reactions and 7 genes.

- lathosterol + 2 a ferrocytochrome b5 + dioxygen + 2 H+ => 7-dehydrocholesterol + 2 a ferricytochrome b5 + 2 H2O in the cytosol. 5alpha-cholest-7-en-3beta-ol, NADH:oxygen 5-oxidoreductase, encoded by (THAPS_10850) or (THAPSDRAFT_3126) or (THAPSDRAFT_26467).
- 7-dehydrocholesterol + NADPH + H+ => cholesterol + NADP+ in the cytosol. sterol delta7 reductase-like protein, encoded by (THAPSDRAFT_5747) or (THAPSDRAFT_33794).
- 4,4-dimethyl-5-α-cholesta-8,14,24-trien-3-β-ol + NADPH + H+ => NADP+ + 14-demethyllanosterol in the cytosol. 14-demethyllanosterol Δ14 reductase, encoded by (THAPSDRAFT_37430) or (THAPSDRAFT_2186).

Genes: THAPS_10850, THAPSDRAFT_3126, THAPSDRAFT_26467, THAPSDRAFT_37430, THAPSDRAFT_2186, THAPSDRAFT_5747, THAPSDRAFT_33794